AGORA2 Faecalibacterium prausnitzii M21 2: Fatty acid synthesis
Organism: Faecalibacterium prausnitzii M21 2
111 reactions and 9 genes.

- 10-methyl-undecanoyl-ACP + H+ + Malonyl-[acyl-carrier protein] -> 12-methyl-3-oxo-tridecanoyl-ACP + acyl carrier protein + CO2 in the cytosol. 10-methyl-undecanoyl-ACPmalonyl-[acyl-carrier-protein] C-acyltransferase (decarboxylating) (EC 2.3.1.41), encoded by g.1374.peg.2203 and g.1374.peg.2708. MetaNetX MNXR47572.
- 12-methyl-3-oxo-tridecanoyl-ACP + H+ + NADPH <-> 12-methyl-3-hydroxy-tridecanoyl-ACP + NADP+ in the cytosol. 12-methyl-3-oxo-tridecanoyl-ACPNADP+ oxidoreductase (EC 1.1.1.100), encoded by g.1374.peg.2157 or g.1374.peg.2088 or g.1374.peg.2166 or g.1374.peg.2542. MetaNetX MNXR27700.
- cis-dec-3-enoyl-[acyl-carrier protein] (n-C10:1) + H+ + Malonyl-[acyl-carrier protein] -> 3-oxo-cis-dodec-5-enoyl-[acyl-carrier protein] + acyl carrier protein + CO2 in the cytosol. 3-oxoacyl-[acyl-carrier-protein] synthase (n-C12:1) (EC 2.3.1.41), no gene assigned.
- 12-methyl-tridecanoyl-ACP + H+ + Malonyl-[acyl-carrier protein] -> 14-methyl-3-oxo-pentadecanoyl-ACP + acyl carrier protein + CO2 in the cytosol. 12-methyl-tridecanoyl-ACPmalonyl-[acyl-carrier-protein] C-acyltransferase (decarboxylating) (EC 2.3.1.41), encoded by g.1374.peg.2708 and g.1374.peg.2203. MetaNetX MNXR47573.
- 14-methyl-3-oxo-pentadecanoyl-ACP + H+ + NADPH <-> 14-methyl-3-hydroxy-pentadecanoyl-ACP + NADP+ in the cytosol. 14-methyl-3-oxo-pentadecanoyl-ACPNADP+ oxidoreductase (EC 1.1.1.100), encoded by g.1374.peg.2542 or g.1374.peg.2088 or g.1374.peg.2166 or g.1374.peg.2157. MetaNetX MNXR27704.
- H+ + Malonyl-[acyl-carrier protein] + cis-tetradec-7-enoyl-[acyl-carrier protein] (n-C14:1) -> 3-oxo-cis-palm-9-eoyl-[acyl-carrier protein] + acyl carrier protein + CO2 in the cytosol. 3-oxoacyl-[acyl-carrier-protein] synthase (n-C16:1) (EC 2.3.1.41), no gene assigned.
- H+ + cis-hexadec-9-enoyl-[acyl-carrier protein] (n-C16:1) + Malonyl-[acyl-carrier protein] -> 3-oxo-cis-vacc-11-enoyl-[acyl-carrier protein] + acyl carrier protein + CO2 in the cytosol. 3-oxoacyl-[acyl-carrier-protein] synthase (n-C18:1) (EC 2.3.1.41), no gene assigned.
- 2-methylpropionyl-ACP,isobutyryl-ACP + H+ + Malonyl-[acyl-carrier protein] -> 4-methyl-3-oxo-pentanoyl-ACP + acyl carrier protein + CO2 in the cytosol. 2-methylpropionyl-ACPmalonyl-[acyl-carrier-protein] C-acyltransferase (decarboxylating) (EC 2.3.1.41), encoded by g.1374.peg.2203 and g.1374.peg.2708. MetaNetX MNXR47568.
- 4-methyl-3-oxo-pentanoyl-ACP + H+ + NADPH <-> 4-methyl-3-hydroxy-pentanoyl-ACP + NADP+ in the cytosol. 4-methyl-3-oxo-pentanoyl-ACPNADP+ oxidoreductase (EC 1.1.1.100), encoded by g.1374.peg.2166 or g.1374.peg.2088 or g.1374.peg.2542 or g.1374.peg.2157. MetaNetX MNXR27684.
- 3-methylbutanoyl-ACP,isovaleryl-ACP + H+ + Malonyl-[acyl-carrier protein] -> 5-methyl-3-oxo-hexanoyl-ACP + acyl carrier protein + CO2 in the cytosol. 3-methylbutanoyl-ACPmalonyl-[acyl-carrier-protein] C-acyltransferase (decarboxylating) (EC 2.3.1.41), encoded by g.1374.peg.2203 and g.1374.peg.2708. MetaNetX MNXR47561.
- 5-methyl-3-oxo-hexanoyl-ACP + H+ + NADPH <-> 5-methyl-3-hydroxy-hexanoyl-ACP + NADP+ in the cytosol. 5-methyl-3-oxo-hexanoyl-ACPNADP+ oxidoreductase (EC 1.1.1.100), encoded by g.1374.peg.2166 or g.1374.peg.2088 or g.1374.peg.2542 or g.1374.peg.2157. MetaNetX MNXR27659.
- 5-methyl-3-hydroxy-hexanoyl-ACP -> 5-methyl-trans-hex-2-enoyl-ACP + H2O in the cytosol. 5-methyl-3-hydroxy-hexanoyl-ACP hydro-lyase (EC 4.2.1.59), no gene assigned. MetaNetX MNXR27660.
- 5-methyl-trans-hex-2-enoyl-ACP + H+ + NADPH -> 5-methyl-hexanoyl-ACP + NADP+ in the cytosol. 5mthex2eACP[c][e]:nad[c]P+ oxidoreductase (A-specific) (EC 1.3.1.10), no gene assigned. MetaNetX MNXR27661.
- 5-methyl-hexanoyl-ACP + H+ + Malonyl-[acyl-carrier protein] -> 7-methyl-3-oxo-octanoyl-ACP + acyl carrier protein + CO2 in the cytosol. 5-methyl-hexanoyl-ACPmalonyl-[acyl-carrier-protein] C-acyltransferase (decarboxylating) (EC 2.3.1.41), encoded by g.1374.peg.2708 and g.1374.peg.2203. MetaNetX MNXR47562.
- 7-methyl-3-oxo-octanoyl-ACP + H+ + NADPH <-> 7-methyl-3-hydroxy-octanoyl-ACP + NADP+ in the cytosol. 7-methyl-3-oxo-octanoyl-ACPNADP+ oxidoreductase (EC 1.1.1.100), encoded by g.1374.peg.2542 or g.1374.peg.2088 or g.1374.peg.2166 or g.1374.peg.2157. MetaNetX MNXR27663.
- 7-methyl-3-hydroxy-octanoyl-ACP -> 7-methyl-trans-oct-2-enoyl-ACP + H2O in the cytosol. 7-methyl-3-hydroxy-octanoyl-ACP hydro-lyase (EC 4.2.1.59), no gene assigned. MetaNetX MNXR27664.
- 7-methyl-trans-oct-2-enoyl-ACP + H+ + NADPH -> 7-methyl-octanoyl-ACP + NADP+ in the cytosol. 7mtoct2eACP[c][e]:nad[c]P+ oxidoreductase (A-specific) (EC 1.3.1.10), no gene assigned. MetaNetX MNXR27665.
- 7-methyl-octanoyl-ACP + H+ + Malonyl-[acyl-carrier protein] -> 9-methyl-3-oxo-decanoyl-ACP + acyl carrier protein + CO2 in the cytosol. 7-methyl-octanoyl-ACPmalonyl-[acyl-carrier-protein] C-acyltransferase (decarboxylating) (EC 2.3.1.41), encoded by g.1374.peg.2708 and g.1374.peg.2203. MetaNetX MNXR47563.
- 9-methyl-3-oxo-decanoyl-ACP + H+ + NADPH <-> 9-methyl-3-hydroxy-decanoyl-ACP + NADP+ in the cytosol. 9-methyl-3-oxo-decanoyl-ACPNADP+ oxidoreductase (EC 1.1.1.100), encoded by g.1374.peg.2542 or g.1374.peg.2088 or g.1374.peg.2166 or g.1374.peg.2157. MetaNetX MNXR27667.
- 9-methyl-3-hydroxy-decanoyl-ACP -> 9-methyl-trans-dec-2-enoyl-ACP + H2O in the cytosol. 9-methyl-3-hydroxy-decanoyl-ACP hydro-lyase (EC 4.2.1.59), no gene assigned. MetaNetX MNXR27668.
- 9-methyl-trans-dec-2-enoyl-ACP + H+ + NADH -> 9-methyl-decanoyl-ACP + NAD+ in the cytosol. 9-methyl-trans-dec-2-enoyl-ACPNAD+ oxidoreductase (A-specific) (EC 1.3.1.9), no gene assigned. MetaNetX MNXR27715.
- 9-methyl-decanoyl-ACP + H+ + Malonyl-[acyl-carrier protein] -> 11-methyl-3-oxo-dodecanoyl-ACP + acyl carrier protein + CO2 in the cytosol. 9-methyl-decanoyl-ACPmalonyl-[acyl-carrier-protein] C-acyltransferase (decarboxylating) (EC 2.3.1.41), encoded by g.1374.peg.2203 and g.1374.peg.2708. MetaNetX MNXR47564.
- 11-methyl-3-oxo-dodecanoyl-ACP + H+ + NADPH <-> 11-methyl-3-hydroxy-dodecanoyl-ACP + NADP+ in the cytosol. 11-methyl-3-oxo-dodecanoyl-ACPNADP+ oxidoreductase (EC 1.1.1.100), encoded by g.1374.peg.2088 or g.1374.peg.2166 or g.1374.peg.2542 or g.1374.peg.2157. MetaNetX MNXR27671.
- 11-methyl-3-hydroxy-dodecanoyl-ACP -> 11-methyl-trans-dodec-2-enoyl-ACP + H2O in the cytosol. 11-methyl-3-hydroxy-dodecanoyl-ACP hydro-lyase (EC 4.2.1.59), no gene assigned. MetaNetX MNXR27672.
- 11-methyl-trans-dodec-2-enoyl-ACP + H+ + NADH -> 11-methyl-dodecanoyl-ACP + NAD+ in the cytosol. 11-methyl-trans-dodec-2-enoyl-ACPNAD+ oxidoreductase (A-specific) (EC 1.3.1.9), no gene assigned. MetaNetX MNXR27716.
- 11-methyl-dodecanoyl-ACP + H+ + Malonyl-[acyl-carrier protein] -> 13-methyl-3-oxo-tetra-decanoyl-ACP + acyl carrier protein + CO2 in the cytosol. 11-methyl-dodecanoyl-ACPmalonyl-[acyl-carrier-protein] C-acyltransferase (decarboxylating) (EC 2.3.1.41), encoded by g.1374.peg.2708 and g.1374.peg.2203. MetaNetX MNXR47565.
- 13-methyl-3-oxo-tetra-decanoyl-ACP + H+ + NADPH <-> 13-methyl-3-hydroxy-tetra-decanoyl-ACP + NADP+ in the cytosol. 13-methyl-3-oxo-tetra-decanoyl-ACPNADP+ oxidoreductase (EC 1.1.1.100), encoded by g.1374.peg.2166 or g.1374.peg.2088 or g.1374.peg.2542 or g.1374.peg.2157. MetaNetX MNXR27675.
- 13-methyl-3-hydroxy-tetra-decanoyl-ACP -> 13-methyl-trans-tetra-dec-2-enoyl-ACP + H2O in the cytosol. 13-methyl-3-hydroxy-tetra-decanoyl-ACP hydro-lyase (EC 4.2.1.59), no gene assigned. MetaNetX MNXR27676.
- 13-methyl-trans-tetra-dec-2-enoyl-ACP + H+ + NADH -> 13-methyl-tetra-decanoyl-ACP + NAD+ in the cytosol. 13-methyl-trans-tetra-dec-2-enoyl-ACPNAD+ oxidoreductase (A-specific) (EC 1.3.1.9), no gene assigned. MetaNetX MNXR27717.
- 13-methyl-tetra-decanoyl-ACP + H+ + Malonyl-[acyl-carrier protein] -> 15-methyl-3-oxo-hexa-decanoyl-ACP + acyl carrier protein + CO2 in the cytosol. 13-methyl-tetra-decanoyl-ACPmalonyl-[acyl-carrier-protein] C-acyltransferase (decarboxylating) (EC 2.3.1.41), encoded by g.1374.peg.2203 and g.1374.peg.2708. MetaNetX MNXR47566.
- 15-methyl-3-oxo-hexa-decanoyl-ACP + H+ + NADPH <-> 15-methyl-3-hydroxy-hexa-decanoyl-ACP + NADP+ in the cytosol. 15-methyl-3-oxo-hexa-decanoyl-ACPNADP+ oxidoreductase (EC 1.1.1.100), encoded by g.1374.peg.2157 or g.1374.peg.2088 or g.1374.peg.2166 or g.1374.peg.2542. MetaNetX MNXR27679.
- 15-methyl-3-hydroxy-hexa-decanoyl-ACP -> 15-methyl-trans-hexa-dec-2-enoyl-ACP + H2O in the cytosol. 15-methyl-3-hydroxy-hexa-decanoyl-ACP hydro-lyase (EC 4.2.1.59), no gene assigned. MetaNetX MNXR27680.
- 15-methyl-trans-hexa-dec-2-enoyl-ACP + H+ + NADPH -> 15-methyl-hexa-decanoyl-ACP + NADP+ in the cytosol. 15mtpalm2eACP[c][e]:nad[c]P+ oxidoreductase (A-specific) (EC 1.3.1.10), no gene assigned. MetaNetX MNXR27681.
- 2-methylbutanoyl-ACP,2-methylbutyryl-ACP + H+ + Malonyl-[acyl-carrier protein] -> 4-methyl-3-oxo-hexanoyl-ACP + acyl carrier protein + CO2 in the cytosol. 4-methyl-3-oxo-hexanoyl-ACPmalonyl-[acyl-carrier-protein] C-acyltransferase (decarboxylating) (EC 2.3.1.41), encoded by g.1374.peg.2203 and g.1374.peg.2708. MetaNetX MNXR47554.
- 4-methyl-3-oxo-hexanoyl-ACP + H+ + NADPH <-> 4-methyl-3-hydroxy-hexanoyl-ACP + NADP+ in the cytosol. 4-methyl-3-oxo-hexanoyl-ACPNADP+ oxidoreductase (EC 1.1.1.100), encoded by g.1374.peg.2157 or g.1374.peg.2542 or g.1374.peg.2088 or g.1374.peg.2166. MetaNetX MNXR27634.
- 4-methyl-3-hydroxy-hexanoyl-ACP -> 4-methyl-trans-hex-2-enoyl-ACP + H2O in the cytosol. 4-methyl-3-hydroxy-hexanoyl-ACP hydro-lyase (EC 4.2.1.59), no gene assigned. MetaNetX MNXR27635.
- 4-methyl-trans-hex-2-enoyl-ACP + H+ + NADPH -> 4-methyl-hexanoyl-ACP + NADP+ in the cytosol. 4mthex2eACP[c][e]:nad[c]P+ oxidoreductase (A-specific) (EC 1.3.1.10), no gene assigned. MetaNetX MNXR27636.
- 4-methyl-hexanoyl-ACP + H+ + Malonyl-[acyl-carrier protein] -> 6-methyl-3-oxo-octanoyl-ACP + acyl carrier protein + CO2 in the cytosol. 4-methyl-hexanoyl-ACPmalonyl-[acyl-carrier-protein] C-acyltransferase (decarboxylating) (EC 2.3.1.41), encoded by g.1374.peg.2708 and g.1374.peg.2203. MetaNetX MNXR47555.
- 6-methyl-3-oxo-octanoyl-ACP + H+ + NADPH <-> 6-methyl-3-hydroxy-octanoyl-ACP + NADP+ in the cytosol. 6-methyl-3-oxo-octanoyl-ACPNADP+ oxidoreductase (EC 1.1.1.100), encoded by g.1374.peg.2542 or g.1374.peg.2166 or g.1374.peg.2088 or g.1374.peg.2157. MetaNetX MNXR27638.
- 6-methyl-3-hydroxy-octanoyl-ACP -> 6-methyl-trans-oct-2-enoyl-ACP + H2O in the cytosol. 6-methyl-3-hydroxy-octanoyl-ACP hydro-lyase (EC 4.2.1.59), no gene assigned. MetaNetX MNXR27639.
- 6-methyl-trans-oct-2-enoyl-ACP + H+ + NADH -> 6-methyl-octanoyl-ACP + NAD+ in the cytosol. 6-methyl-trans-oct-2-enoyl-ACPNAD+ oxidoreductase (A-specific) (EC 1.3.1.9), no gene assigned. MetaNetX MNXR27708.
- 6-methyl-octanoyl-ACP + H+ + Malonyl-[acyl-carrier protein] -> 8-methyl-3-oxo-decanoyl-ACP + acyl carrier protein + CO2 in the cytosol. 6-methyl-octanoyl-ACPmalonyl-[acyl-carrier-protein] C-acyltransferase (decarboxylating) (EC 2.3.1.41), encoded by g.1374.peg.2708 and g.1374.peg.2203. MetaNetX MNXR47556.
- 8-methyl-3-oxo-decanoyl-ACP + H+ + NADPH <-> 8-methyl-3-hydroxy-decanoyl-ACP + NADP+ in the cytosol. 8-methyl-3-oxo-decanoyl-ACPNADP+ oxidoreductase (EC 1.1.1.100), encoded by g.1374.peg.2157 or g.1374.peg.2166 or g.1374.peg.2088 or g.1374.peg.2542. MetaNetX MNXR27642.
- 8-methyl-3-hydroxy-decanoyl-ACP -> 8-methyl-trans-dec-2-enoyl-ACP + H2O in the cytosol. 8-methyl-3-hydroxy-decanoyl-ACP hydro-lyase (EC 4.2.1.59), no gene assigned. MetaNetX MNXR27643.
- 8-methyl-trans-dec-2-enoyl-ACP + H+ + NADH -> 8-methyl-decanoyl-ACP + NAD+ in the cytosol. 8-methyl-trans-dec-2-enoyl-ACPNAD+ oxidoreductase (A-specific) (EC 1.3.1.9), no gene assigned. MetaNetX MNXR27709.
- 8-methyl-decanoyl-ACP + H+ + Malonyl-[acyl-carrier protein] -> 10-methyl-3-oxo-dodecanoyl-ACP + acyl carrier protein + CO2 in the cytosol. 8-methyl-decanoyl-ACPmalonyl-[acyl-carrier-protein] C-acyltransferase (decarboxylating) (EC 2.3.1.41), encoded by g.1374.peg.2708 and g.1374.peg.2203. MetaNetX MNXR47557.
- 10-methyl-3-oxo-dodecanoyl-ACP + H+ + NADPH <-> 10-methyl-3-hydroxy-dodecanoyl-ACP + NADP+ in the cytosol. 10-methyl-3-oxo-dodecanoyl-ACPNADP+ oxidoreductase (EC 1.1.1.100), encoded by g.1374.peg.2157 or g.1374.peg.2088 or g.1374.peg.2166 or g.1374.peg.2542. MetaNetX MNXR27646.
- 10-methyl-3-hydroxy-dodecanoyl-ACP -> 10-methyl-trans-dodec-2-enoyl-ACP + H2O in the cytosol. 10-methyl-3-hydroxy-dodecanoyl-ACP hydro-lyase (EC 4.2.1.59), no gene assigned. MetaNetX MNXR27647.
- 10-methyl-trans-dodec-2-enoyl-ACP + H+ + NADPH -> 10-methyl-dodecanoyl-ACP + NADP+ in the cytosol. 10mtddec2eACP[c][e]:nad[c]P+ oxidoreductase (A-specific) (EC 1.3.1.10), no gene assigned. MetaNetX MNXR27648.
- 10-methyl-dodecanoyl-ACP + H+ + Malonyl-[acyl-carrier protein] -> 12-methyl-3-oxo-tetra-decanoyl-ACP + acyl carrier protein + CO2 in the cytosol. 10-methyl-dodecanoyl-ACPmalonyl-[acyl-carrier-protein] C-acyltransferase (decarboxylating) (EC 2.3.1.41), encoded by g.1374.peg.2203 and g.1374.peg.2708. MetaNetX MNXR47558.
- 12-methyl-3-oxo-tetra-decanoyl-ACP + H+ + NADPH <-> 12-methyl-3-hydroxy-tetra-decanoyl-ACP + NADP+ in the cytosol. 12-methyl-3-oxo-tetra-decanoyl-ACPNADP+ oxidoreductase (EC 1.1.1.100), encoded by g.1374.peg.2088 or g.1374.peg.2166 or g.1374.peg.2542 or g.1374.peg.2157. MetaNetX MNXR27650.
- 12-methyl-3-hydroxy-tetra-decanoyl-ACP -> 12-methyl-trans-tetra-dec-2-enoyl-ACP + H2O in the cytosol. 12-methyl-3-hydroxy-tetra-decanoyl-ACP hydro-lyase (EC 4.2.1.59), no gene assigned. MetaNetX MNXR27651.
- 12-methyl-trans-tetra-dec-2-enoyl-ACP + H+ + NADH -> 12-methyl-tetra-decanoyl-ACP + NAD+ in the cytosol. 12-methyl-trans-tetra-dec-2-enoyl-ACPNAD+ oxidoreductase (A-specific) (EC 1.3.1.9), no gene assigned. MetaNetX MNXR27711.
- 12-methyl-tetra-decanoyl-ACP + H+ + Malonyl-[acyl-carrier protein] -> 14-methyl-3-oxo-hexa-decanoyl-ACP + acyl carrier protein + CO2 in the cytosol. 12-methyl-tetra-decanoyl-ACPmalonyl-[acyl-carrier-protein] C-acyltransferase (decarboxylating) (EC 2.3.1.41), encoded by g.1374.peg.2203 and g.1374.peg.2708. MetaNetX MNXR47559.
- 14-methyl-3-oxo-hexa-decanoyl-ACP + H+ + NADPH <-> 14-methyl-3-hydroxy-hexa-decanoyl-ACP + NADP+ in the cytosol. 14-methyl-3-oxo-hexa-decanoyl-ACPNADP+ oxidoreductase (EC 1.1.1.100), encoded by g.1374.peg.2157 or g.1374.peg.2542 or g.1374.peg.2088 or g.1374.peg.2166. MetaNetX MNXR27654.
- 14-methyl-3-hydroxy-hexa-decanoyl-ACP -> 14-methyl-trans-hexa-dec-2-enoyl-ACP + H2O in the cytosol. 14-methyl-3-hydroxy-hexa-decanoyl-ACP hydro-lyase (EC 4.2.1.59), no gene assigned. MetaNetX MNXR27655.
- 14-methyl-trans-hexa-dec-2-enoyl-ACP + H+ + NADPH -> 14-methyl-hexa-decanoyl-ACP + NADP+ in the cytosol. 14mtpalm2eACP[c][e]:nad[c]P+ oxidoreductase (A-specific) (EC 1.3.1.10), no gene assigned. MetaNetX MNXR27656.
- 4-methyl-pentanoyl-ACP + H+ + Malonyl-[acyl-carrier protein] -> 6-methyl-3-oxo-heptanoyl-ACP + acyl carrier protein + CO2 in the cytosol. 4-methyl-pentanoyl-ACPmalonyl-[acyl-carrier-protein] C-acyltransferase (decarboxylating) (EC 2.3.1.41), encoded by g.1374.peg.2203 and g.1374.peg.2708. MetaNetX MNXR47569.
- 6-methyl-3-oxo-heptanoyl-ACP + H+ + NADPH <-> 6-methyl-3-hydroxy-heptanoyl-ACP + NADP+ in the cytosol. 6-methyl-3-oxo-heptanoyl-ACPNADP+ oxidoreductase (EC 1.1.1.100), encoded by g.1374.peg.2166 or g.1374.peg.2088 or g.1374.peg.2542 or g.1374.peg.2157. MetaNetX MNXR27688.
- 6-methyl-heptanoyl-ACP + H+ + Malonyl-[acyl-carrier protein] -> 8-methyl-3-oxo-nonanoyl-ACP + acyl carrier protein + CO2 in the cytosol. 6-methyl-heptanoyl-ACPmalonyl-[acyl-carrier-protein] C-acyltransferase (decarboxylating) (EC 2.3.1.41), encoded by g.1374.peg.2203 and g.1374.peg.2708. MetaNetX MNXR47570.
- 8-methyl-3-oxo-nonanoyl-ACP + H+ + NADPH <-> 8-methyl-3-hydroxy-nonanoyl-ACP + NADP+ in the cytosol. 8-methyl-3-oxo-nonanoyl-ACPNADP+ oxidoreductase (EC 1.1.1.100), encoded by g.1374.peg.2157 or g.1374.peg.2542 or g.1374.peg.2166 or g.1374.peg.2088. MetaNetX MNXR27692.
- 8-methyl-nonanoyl-ACP + H+ + Malonyl-[acyl-carrier protein] -> 10-methyl-3-oxo-undecanoyl-ACP + acyl carrier protein + CO2 in the cytosol. 8-methyl-nonanoyl-ACPmalonyl-[acyl-carrier-protein] C-acyltransferase (decarboxylating) (EC 2.3.1.41), encoded by g.1374.peg.2708 and g.1374.peg.2203. MetaNetX MNXR47571.
- 10-methyl-3-oxo-undecanoyl-ACP + H+ + NADPH <-> 10-methyl-3-hydroxy-undecanoyl-ACP + NADP+ in the cytosol. 10-methyl-3-oxo-undecanoyl-ACPNADP+ oxidoreductase (EC 1.1.1.100), encoded by g.1374.peg.2157 or g.1374.peg.2088 or g.1374.peg.2166 or g.1374.peg.2542. MetaNetX MNXR27696.
- H+ + NADH + trans-3-cis-5-dodecenoyl-[acyl-carrier protein] -> cis-dodec-5-enoyl-[acyl-carrier protein] (n-C12:1) + NAD+ in the cytosol. enoyl-[acyl-carrier-protein] reductase (NADH) (n-C12:1) (EC 1.3.1.9), no gene assigned.
- cis-dodec-5-enoyl-[acyl-carrier protein] (n-C12:1) + H+ + Malonyl-[acyl-carrier protein] -> 3-oxo-cis-myristol-7-eoyl-[acyl-carrier protein] + acyl carrier protein + CO2 in the cytosol. 3-oxoacyl-[acyl-carrier-protein] synthase (n-C14:1) (EC 2.3.1.41), no gene assigned.
- (R)-3-hydroxybutanoyl-CoA(4-) <-> crotonoyl-CoA(4-) + H2O in the cytosol. 3-hydroxyacyl-CoA ((R)-3-hydroxybutanoyl-CoA) (EC 4.2.1.55), encoded by g.1374.peg.1423. MetaNetX MNXR154.
- (S)-3-hydroxybutanoyl-CoA(4-) <-> crotonoyl-CoA(4-) + H2O in the cytosol. 3-hydroxyacyl-CoA dehydratase (3-hydroxybutanoyl-CoA) (EC 4.2.1.17), no gene assigned. MetaNetX MNXR1863.
- ATP + CoA + tetradecanoate (n-C14:0) <-> AMP + Diphosphate + Tetradecanoyl-CoA (n-C14:0CoA) in the cytosol. fatty-acid--CoA ligase (tetradecanoate), encoded by g.1374.peg.1166 or g.1374.peg.988. MetaNetX MNXR99145.
- ATP + CoA + Hexadecanoate (n-C16:0) -> AMP + Palmitoyl-CoA (n-C16:0CoA) + Diphosphate in the cytosol. C160 Fatty Acid Activation (EC 6.2.1.3), encoded by g.1374.peg.988 or g.1374.peg.1166.
- ATP + CoA + Hexadecenoate (n-C16:1) <-> AMP + Hexadecenoyl-CoA (n-C16:1CoA) + Diphosphate in the cytosol. Fatty-Acid- Coenzyme A Ligase (Hexadecenoate), encoded by g.1374.peg.988 or g.1374.peg.1166. MetaNetX MNXR99156.
- ATP + CoA + octadecanoate (n-C18:0) -> AMP + Diphosphate + Stearoyl-CoA (n-C18:0CoA) in the cytosol. C180 Fatty Acid Activation (EC 6.2.1.3), encoded by g.1374.peg.1166 or g.1374.peg.988.
- ATP + CoA + octadecenoate (n-C18:1) -> AMP + Octadecenoyl-CoA (n-C18:1CoA) + Diphosphate in the cytosol. C181 Fatty Acid Activation (EC 6.2.1.3), encoded by g.1374.peg.988 or g.1374.peg.1166.
- ATP + CoA + Fatty acid (Anteiso-C15:0) <-> fa4coa,Anteiso-C15:0 CoA Anteisopentadecanoyl-CoA + AMP + Diphosphate in the cytosol. fatty-acid--CoA ligase (ANTEISO15) (EC 6.2.1.3), encoded by g.1374.peg.1166 or g.1374.peg.988. MetaNetX MNXR27602.
- ATP + CoA + Fatty acid (Anteiso-C17:0) <-> fa12coa,Anteiso-C17:0 CoA Anteisoheptadecanoyl-CoA + AMP + Diphosphate in the cytosol. fatty-acid--CoA ligase (ANTEISO17) (EC 6.2.1.3), encoded by g.1374.peg.1166 or g.1374.peg.988. MetaNetX MNXR27605.
- ATP + CoA + Fatty acid (Iso-C14:0) <-> AMP + fa1coa,Iso-C14:0 CoA Isotetradecanoyl-CoA + Diphosphate in the cytosol. fatty-acid--CoA ligase (ISO14) (EC 6.2.1.3), encoded by g.1374.peg.988 or g.1374.peg.1166. MetaNetX MNXR27601.
- ATP + CoA + Fatty acid (Iso-C15:0) <-> AMP + fa3coa,Iso-C15:0 CoA Isopentadecanoyl-CoA + Diphosphate in the cytosol. fatty-acid--CoA ligase (ISO15) (EC 6.2.1.3), encoded by g.1374.peg.1166 or g.1374.peg.988. MetaNetX MNXR27603.
- ATP + CoA + Fatty acid (iso-C16:0) <-> AMP + fa6coa,Iso-C16:0 CoA Isohexadecanoyl-CoA + Diphosphate in the cytosol. fatty-acid--CoA ligase (ISO16) (EC 6.2.1.3), encoded by g.1374.peg.1166 or g.1374.peg.988. MetaNetX MNXR27604.
- ATP + CoA + Fatty acid (Iso-C17:0) <-> AMP + fa11coa, Iso-C17:0 CoA Isoheptadecanoyl-CoA + Diphosphate in the cytosol. fatty-acid--CoA ligase (ISO17) (EC 6.2.1.3), encoded by g.1374.peg.1166 or g.1374.peg.988. MetaNetX MNXR27606.
- Acetoacetyl-CoA + H+ + NADH <-> (S)-3-hydroxybutanoyl-CoA(4-) + NAD+ in the cytosol. 3-hydroxyacyl-CoA dehydrogenase (acetoacetyl-CoA) (EC 1.1.1.35), no gene assigned. MetaNetX MNXR2899.
- Acetyl-ACP + H+ + Malonyl-[acyl-carrier protein] -> acyl carrier protein + Acetoacetyl-ACP + CO2 in the cytosol. beta-ketoacyl-ACP synthase (EC 2.3.1.41), encoded by g.1374.peg.2203 and g.1374.peg.2708. MetaNetX MNXR83172.
- Acetoacetyl-ACP + H+ + NADPH <-> (3R)-3-Hydroxyacyl-[acyl-carrier protein] + NADP+ in the cytosol. 3-oxoacyl-[acyl-carrier-protein] reductase (n-C4:0) (EC 1.1.1.100), encoded by g.1374.peg.2088 or g.1374.peg.2166 or g.1374.peg.2542 or g.1374.peg.2157. MetaNetX MNXR74285.
- (3R)-3-Hydroxyacyl-[acyl-carrier protein] -> But-2-enoyl-[acyl-carrier protein] + H2O in the cytosol. 3-hydroxyacyl-[acyl-carrier-protein] dehydratase (n-C4:0) (EC 4.2.1.59), no gene assigned. MetaNetX MNXR71008.
- But-2-enoyl-[acyl-carrier protein] + H+ + NADH -> Butyryl-ACP (n-C4:0ACP) + NAD+ in the cytosol. enoyl-[acyl-carrier-protein] reductase (NADH) (n-C4:0) (EC 1.3.1.9), no gene assigned.
- Butyryl-ACP (n-C4:0ACP) + H+ + Malonyl-[acyl-carrier protein] -> 3-Oxohexanoyl-[acyl-carrier protein] + acyl carrier protein + CO2 in the cytosol. 3-oxoacyl-[acyl-carrier-protein] synthase (n-C6:0) (EC 2.3.1.41), encoded by g.1374.peg.2708 and g.1374.peg.2203. MetaNetX MNXR81385.
- 3-Oxohexanoyl-[acyl-carrier protein] + H+ + NADPH <-> (R)-3-Hydroxyhexanoyl-[acyl-carrier protein] + NADP+ in the cytosol. 3-oxoacyl-[acyl-carrier-protein] reductase (n-C6:0) (EC 1.1.1.100), encoded by g.1374.peg.2542 or g.1374.peg.2166 or g.1374.peg.2088 or g.1374.peg.2157. MetaNetX MNXR68190.
- (R)-3-Hydroxyhexanoyl-[acyl-carrier protein] -> H2O + trans-Hex-2-enoyl-[acyl-carrier protein] in the cytosol. 3-hydroxyacyl-[acyl-carrier-protein] dehydratase (n-C6:0) (EC 4.2.1.59), no gene assigned. MetaNetX MNXR68177.
- H+ + NADH + trans-Hex-2-enoyl-[acyl-carrier protein] -> Hexanoyl-ACP (n-C6:0ACP) + NAD+ in the cytosol. enoyl-[acyl-carrier-protein] reductase (NADH) (n-C6:0) (EC 1.3.1.9), no gene assigned. MetaNetX MNXR68780.
- H+ + Hexanoyl-ACP (n-C6:0ACP) + Malonyl-[acyl-carrier protein] -> 3-Oxooctanoyl-[acyl-carrier protein] + acyl carrier protein + CO2 in the cytosol. 3-oxoacyl-[acyl-carrier-protein] synthase (n-C8:0) (EC 2.3.1.41), encoded by g.1374.peg.2203 and g.1374.peg.2708. MetaNetX MNXR81386.
- 3-Oxooctanoyl-[acyl-carrier protein] + H+ + NADPH <-> (R)-3-Hydroxyoctanoyl-[acyl-carrier protein] + NADP+ in the cytosol. 3-oxoacyl-[acyl-carrier-protein] reductase (n-C8:0) (EC 1.1.1.100), encoded by g.1374.peg.2157 or g.1374.peg.2166 or g.1374.peg.2088 or g.1374.peg.2542. MetaNetX MNXR68191.
- (R)-3-Hydroxyoctanoyl-[acyl-carrier protein] -> H2O + trans-Oct-2-enoyl-[acyl-carrier protein] in the cytosol. 3-hydroxyacyl-[acyl-carrier-protein] dehydratase (n-C8:0) (EC 4.2.1.59), no gene assigned. MetaNetX MNXR68178.
- H+ + NADH + trans-Oct-2-enoyl-[acyl-carrier protein] -> NAD+ + Octanoyl-ACP (n-C8:0ACP) in the cytosol. enoyl-[acyl-carrier-protein] reductase (NADH) (n-C8:0) (EC 1.3.1.9), no gene assigned. MetaNetX MNXR68782.
- H+ + Malonyl-[acyl-carrier protein] + Octanoyl-ACP (n-C8:0ACP) -> 3-Oxodecanoyl-[acyl-carrier protein] + acyl carrier protein + CO2 in the cytosol. 3-oxoacyl-[acyl-carrier-protein] synthase (n-C10:0) (EC 2.3.1.41), encoded by g.1374.peg.2708 and g.1374.peg.2203. MetaNetX MNXR81380.
- 3-Oxodecanoyl-[acyl-carrier protein] + H+ + NADPH <-> (R)-3-Hydroxydecanoyl-[acyl-carrier protein] + NADP+ in the cytosol. 3-oxoacyl-[acyl-carrier-protein] reductase (n-C10:0) (EC 1.1.1.100), encoded by g.1374.peg.2157 or g.1374.peg.2166 or g.1374.peg.2088 or g.1374.peg.2542. MetaNetX MNXR68183.
- (R)-3-Hydroxydecanoyl-[acyl-carrier protein] -> H2O + trans-Dec-2-enoyl-[acyl-carrier protein] in the cytosol. 3-hydroxyacyl-[acyl-carrier-protein] dehydratase (n-C10:0) (EC 4.2.1.59), no gene assigned. MetaNetX MNXR68167.
- H+ + NADH + trans-Dec-2-enoyl-[acyl-carrier protein] -> Decanoyl-ACP (n-C10:0ACP) + NAD+ in the cytosol. enoyl-[acyl-carrier-protein] reductase (NADH) (n-C10:0) (EC 1.3.1.9), no gene assigned. MetaNetX MNXR68768.
- Decanoyl-ACP (n-C10:0ACP) + H+ + Malonyl-[acyl-carrier protein] -> 3-Oxododecanoyl-[acyl-carrier protein] + acyl carrier protein + CO2 in the cytosol. 3-oxoacyl-[acyl-carrier-protein] synthase (n-C12:0) (EC 2.3.1.41), encoded by g.1374.peg.2203 and g.1374.peg.2708. MetaNetX MNXR81381.
- 3-Oxododecanoyl-[acyl-carrier protein] + H+ + NADPH <-> (R)-3-Hydroxydodecanoyl-[acyl-carrier protein] + NADP+ in the cytosol. 3-oxoacyl-[acyl-carrier-protein] reductase (n-C12:0) (EC 1.1.1.100), encoded by g.1374.peg.2166 or g.1374.peg.2088 or g.1374.peg.2542 or g.1374.peg.2157. MetaNetX MNXR68184.
- (R)-3-Hydroxydodecanoyl-[acyl-carrier protein] -> H2O + trans-Dodec-2-enoyl-[acyl-carrier protein] in the cytosol. 3-hydroxyacyl-[acyl-carrier-protein] dehydratase (n-C12:0) (EC 4.2.1.59), no gene assigned. MetaNetX MNXR68168.
- H+ + NADH + trans-Dodec-2-enoyl-[acyl-carrier protein] -> Dodecanoyl-ACP (n-C12:0ACP) + NAD+ in the cytosol. enoyl-[acyl-carrier-protein] reductase (NADH) (n-C12:0) (EC 1.3.1.9), no gene assigned. MetaNetX MNXR68770.
- Dodecanoyl-ACP (n-C12:0ACP) + H+ + Malonyl-[acyl-carrier protein] -> 3-Oxotetradecanoyl-[acyl-carrier protein] + acyl carrier protein + CO2 in the cytosol. 3-oxoacyl-[acyl-carrier-protein] synthase (n-C14:0) (EC 2.3.1.41), encoded by g.1374.peg.2203 and g.1374.peg.2708. MetaNetX MNXR81382.
- 3-Oxotetradecanoyl-[acyl-carrier protein] + H+ + NADPH <-> (R)-3-Hydroxytetradecanoyl-[acyl-carrier protein] + NADP+ in the cytosol. 3-oxoacyl-[acyl-carrier-protein] reductase (n-C14:0) (EC 1.1.1.100), encoded by g.1374.peg.2542 or g.1374.peg.2166 or g.1374.peg.2088 or g.1374.peg.2157. MetaNetX MNXR68185.
- (R)-3-Hydroxytetradecanoyl-[acyl-carrier protein] -> H2O + trans-Tetradec-2-enoyl-[acyl-carrier protein] in the cytosol. 3-hydroxyacyl-[acyl-carrier-protein] dehydratase (n-C14:0) (EC 4.2.1.59), no gene assigned. MetaNetX MNXR68170.
- H+ + NADH + trans-Tetradec-2-enoyl-[acyl-carrier protein] -> Myristoyl-ACP (n-C14:0ACP) + NAD+ in the cytosol. enoyl-[acyl-carrier-protein] reductase (NADH) (n-C14:0) (EC 1.3.1.9), no gene assigned. MetaNetX MNXR68773.
- H+ + Malonyl-[acyl-carrier protein] + Myristoyl-ACP (n-C14:0ACP) -> 3-Oxohexadecanoyl-[acyl-carrier protein] + acyl carrier protein + CO2 in the cytosol. 3-oxoacyl-[acyl-carrier-protein] synthase (n-C16:0) (EC 2.3.1.41), encoded by g.1374.peg.2708 and g.1374.peg.2203. MetaNetX MNXR81383.
- 3-Oxohexadecanoyl-[acyl-carrier protein] + H+ + NADPH <-> R-3-hydroxypalmitoyl-[acyl-carrier protein] + NADP+ in the cytosol. 3-oxoacyl-[acyl-carrier-protein] reductase (n-C16:0) (EC 1.1.1.100), encoded by g.1374.peg.2157 or g.1374.peg.2166 or g.1374.peg.2088 or g.1374.peg.2542. MetaNetX MNXR68186.
- R-3-hydroxypalmitoyl-[acyl-carrier protein] -> H2O + trans-Hexadec-2-enoyl-[acyl-carrier protein] in the cytosol. 3-hydroxyacyl-[acyl-carrier-protein] dehydratase (n-C16:0) (EC 4.2.1.59), no gene assigned. MetaNetX MNXR68172.
- H+ + NADH + trans-Hexadec-2-enoyl-[acyl-carrier protein] -> NAD+ + Palmitoyl-ACP (n-C16:0ACP) in the cytosol. enoyl-[acyl-carrier-protein] reductase (NADH) (n-C16:0) (EC 1.3.1.9), no gene assigned. MetaNetX MNXR74372.
- H+ + Malonyl-[acyl-carrier protein] + Palmitoyl-ACP (n-C16:0ACP) -> 3-Oxooctadecanoyl-[acyl-carrier protein] + acyl carrier protein + CO2 in the cytosol. 3-oxoacyl-[acyl-carrier-protein] synthase (n-C18:0) (EC 2.3.1.41), encoded by g.1374.peg.2708 and g.1374.peg.2203. MetaNetX MNXR79893.
- 3-Oxooctadecanoyl-[acyl-carrier protein] + H+ + NADPH <-> (R)-3-Hydroxyoctadecanoyl-[acyl-carrier protein] + NADP+ in the cytosol. 3-oxoacyl-[acyl-carrier-protein] reductase (n-C18:0) (EC 1.1.1.100), encoded by g.1374.peg.2157 or g.1374.peg.2088 or g.1374.peg.2166 or g.1374.peg.2542. MetaNetX MNXR27735.
- (R)-3-Hydroxyoctadecanoyl-[acyl-carrier protein] -> H2O + trans-octadec-2-enoyl-[acyl-carrier protein] in the cytosol. 3-hydroxyacyl-[acyl-carrier-protein] dehydratase (n-C18:0) (EC 4.2.1.59), no gene assigned. MetaNetX MNXR27736.
- H+ + NADH + trans-octadec-2-enoyl-[acyl-carrier protein] -> NAD+ + Octadecanoyl-ACP (n-C18:0ACP) in the cytosol. enoyl-[acyl-carrier-protein] reductase (NADH) (n-C18:0) (EC 1.3.1.9), no gene assigned. MetaNetX MNXR27738.